Alginate biosynthesis in an organism or community that the file does not name
Subsystem of SRR9222021.asm1 (Gibbons-Lab/2021_microbiome_course_data), a genome-scale metabolic model of an organism or community that the file does not name. It holds 4 reactions and 2 genes.
The model file names no subsystems; reactions are grouped by the subsystem or pathway that their identifiers have in BiGG, VMH, KEGG or MetaCyc, so a group may be only a fragment of its pathway.

reaction | equation | compartment | EC | gene rule | PMID
GDPMANNDH: GDP mannose 6 dehydrogenase | GDP-D-mannose + H2O + 2 NAD+ → GDP D mannuronate + 3 H+ + 2 NADH | cytosol | - | k141_67_72 | -
PALGSKT: Prealginate biosynthesis from KT2440 | 5 GDP D mannuronate [cytosol] + H2O [cytosol] → 5 GDP [cytosol] + 5 H+ [periplasm] + Prealginate KT2440 beta 1 4 linked copolymers of beta D mannuronic acid 5 units [periplasm] | several | - | - | -
ALGAC5: O Acetylation of Alginate  5 units   acetyl coa dependent | 5 Acetyl-CoA [cytosol] + Prealginate KT2440 beta 1 4 linked copolymers of beta D mannuronic acid 5 units [periplasm] → Alginate 5 units of D mannuronate completelly acetylated [periplasm] + 5 CoA [cytosol] | several | - | k141_65_109 | -
ALGSex6: Alginate secretion  AlgE dependent | Alginate 5 units of D mannuronate completelly acetylated [periplasm] → Alginate 5 units of D mannuronate completelly acetylated [extracellular space] | several | - | - | -

Genes: k141_65_109, k141_67_72